One subsystem of H. lacustris strain nies (asaldivar93/haematococcus_lacustris), a genome-scale metabolic model of an organism or community that the file does not name: 4 reactions and 1 gene.
The model file names no subsystems; reactions are grouped by the subsystem or pathway that their identifiers have in BiGG, VMH, KEGG or MetaCyc, so a group may be only a fragment of its pathway.

- (2S)-2-amino-3-oxobutanoate + H+ => aminoacetone + CO2 in the glyoxysome. L-2-amino-3-oxobutanoate decarboxylation (spontaneous) (EC 1.1.1.381), no gene assigned.
- H+ + 3-hydroxypyruvate + NADPH => (R)-glycerate + NADP(+) in the cytoplasm. D-Glycerate:NADP+ 2-oxidoreductase (EC 1.1.1.79, 1.1.1.81), encoded by GFH06127.1.
- (2R)-3-phosphoglycerate + NAD(+) => 3-phosphooxypyruvate + H+ + NADH in the chloroplast. phosphoglycerate dehydrogenase (EC 1.1.1.95), encoded by GFH06127.1.
- glycine + H2O + O2 => glyoxylate + H2O2 + NH4(+) in the glyoxysome. glycine:oxygen oxidoreductase, D-amino-acid oxidase, no gene assigned.

Subsystem: G_Glycine, serine and threonine metabolism